Nicotinate and nicotinamide metabolism in Haliscomenobacter hydrossis DSM 1100
Subsystem of KBase model GCF_000212735.1, a genome-scale metabolic model of Haliscomenobacter hydrossis DSM 1100. It holds 16 reactions and 17 genes.
The model file names no subsystems; reactions are grouped by the subsystem or pathway that their identifiers have in BiGG, VMH, KEGG or MetaCyc, so a group may be only a fragment of its pathway.

1. NADPH:NAD+ oxidoreductase (B-specific), EC 1.6.1.1, 1.6.1.2, 1.6.1.3
   NAD + NADPH ⇌ NADH + NADP  (cytosol)
   Genes: (HALHY_RS31650 and HALHY_RS31645) or HALHY_RS31655
   KEGG R00112

2. ATP:NAD+ 2'-phosphotransferase, EC 2.7.1.23
   ATP + NAD ⇌ NADP + ADP + H+  (cytosol)
   Genes: HALHY_RS15900
   KEGG R00104

3. L-aspartate:oxygen oxidoreductase, EC 1.4.3.16
   O2 + L-Aspartate → H2O2 + H+ + Iminoaspartate  (cytosol)
   Genes: HALHY_RS17645
   KEGG R00481

4. glycerone phosphate:iminosuccinate alkyltransferase (cyclizing), EC 2.5.1.72
   Glycerone-phosphate + Iminoaspartate → 2 H2O + Phosphate + Quinolinate  (cytosol)
   Genes: HALHY_RS12780
   KEGG R04292

5. Nicotinate-nucleotide:pyrophosphate phosphoribosyltransferase (carboxylating), EC 2.4.2.19
   H+ + PRPP + Quinolinate → CO2 + PPi + Nicotinate ribonucleotide  (cytosol)
   Genes: HALHY_RS13625
   KEGG R03348

6. Nicotinate D-ribonucleotide phosphohydrolase, EC 3.1.3.5
   H2O + Nicotinate ribonucleotide → Phosphate + Nicotinate D-ribonucleoside  (cytosol)
   Genes: HALHY_RS08065 and HALHY_RS30665
   KEGG R03346

7. Nicotinate D-ribonucleoside:orthophosphate ribosyltransferase, EC 2.4.2.1
   Phosphate + Nicotinate D-ribonucleoside ⇌ H+ + Niacin + Ribose 1-phosphate  (cytosol)
   Genes: HALHY_RS12565 and HALHY_RS01470
   KEGG R02295

8. Nicotinate D-ribonucleotide:diphosphate phosphoribosyltransferase, EC 2.4.2.11
   PPi + Nicotinate ribonucleotide ⇌ PRPP + Niacin  (cytosol)
   Genes: HALHY_RS00455
   KEGG R01724

9. N-Ribosylnicotinamide:orthophosphate ribosyltransferase, EC 2.4.2.1
   Phosphate + N-Ribosylnicotinamide ⇌ H+ + Nicotinamide + Ribose 1-phosphate  (cytosol)
   Genes: HALHY_RS12565 and HALHY_RS01470
   KEGG R02294

10. Nicotinamide amidohydrolase, EC 3.5.1.19, 3.5.1.4
   H2O + Nicotinamide → NH3 + Niacin  (cytosol)
   Genes: HALHY_RS28550
   KEGG R01268

11. ATP:nicotinamide-nucleotide adenylyltransferase, EC 2.7.7.1, 2.7.7.18
   ATP + Nicotinate ribonucleotide ⇌ PPi + Deamido-NAD  (cytosol)
   Genes: HALHY_RS16950
   KEGG R03005

12. Deamido-NAD+:L-glutamine amido-ligase (AMP-forming), EC 6.3.5.1
   H2O + ATP + L-Glutamine + Deamido-NAD → NAD + PPi + AMP + L-Glutamate + 2 H+  (cytosol)
   Genes: HALHY_RS18080
   KEGG R00257

13. deamido-NAD+:ammonia ligase (AMP-forming), EC 6.3.1.5, 6.3.5.1
   ATP + NH3 + Deamido-NAD → NAD + PPi + AMP + 2 H+  (cytosol)
   Genes: HALHY_RS18080
   KEGG R00189

14. Nicotinamide ribonucleotide phosphohydrolase, EC 3.1.3.5
   H2O + Nicotinamide ribonucleotide → Phosphate + N-Ribosylnicotinamide  (cytosol)
   Genes: HALHY_RS08065 and HALHY_RS30665
   KEGG R02323

15. ATP:N-ribosylnicotinamide 5'-phosphotransferase, EC 2.7.1.22
   ATP + N-Ribosylnicotinamide ⇌ ADP + H+ + Nicotinamide ribonucleotide  (cytosol)
   Genes: HALHY_RS22320 and HALHY_RS01215
   KEGG R02324

16. ATP:nicotinamide-nucleotide adenylyltransferase, EC 2.7.7.1, 2.7.7.18
   ATP + Nicotinamide ribonucleotide ⇌ NAD + PPi  (cytosol)
   Genes: HALHY_RS01215
   KEGG R00137

Genes: HALHY_RS12780, HALHY_RS08065, HALHY_RS30665, HALHY_RS18080, HALHY_RS13625, HALHY_RS28550, HALHY_RS16950, HALHY_RS12565, HALHY_RS01470, HALHY_RS01215, HALHY_RS31650, HALHY_RS31645, HALHY_RS31655, HALHY_RS00455, HALHY_RS22320, HALHY_RS15900, HALHY_RS17645